Streptococcus gordonii str. Challis substr. CH1 (cgj-tang/MAMBO_MCMC_run): Valine, leucine, and isoleucine metabolism
Organism: Streptococcus gordonii str. Challis substr. CH1
19 reactions and 15 genes.
The model file names no subsystems; reactions are grouped by the subsystem or pathway that their identifiers have in BiGG, VMH, KEGG or MetaCyc, so a group may be only a fragment of its pathway.

reaction | equation | compartment | EC | gene rule | PMID
ACOADH2: acyl-CoA dehydrogenase (Isobutiryl-CoA) | 2 isobutyryl-CoA(4-) + O2 -> 2 2-Methylprop-2-enoyl-CoA + 2 H2O | cytosol | 1.3.8.1 | g.1638.peg.830 [g41] | -
DHAD1: dihydroxy-acid dehydratase (2,3-dihydroxy-3-methylbutanoate) | (R)-2,3-Dihydroxy-3-methylbutanoate -> 3-methyl-2-oxobutanoate + H2O | cytosol | 4.2.1.9 | 467705.8.peg.1985 [g189] | -
3MOBS: 3-methyl-2-oxobutanoate synthase | 3-Carboxy-3-hydroxy-4-methylpentanoate + CoA + H+ <-> 3-methyl-2-oxobutanoate + Acetyl-CoA + H2O | cytosol | 2.3.3.13, 4.1.3.12 | 467705.8.peg.872 [g12] | -
VALTA: valine transaminase | 2-Oxoglutarate + L-valine <-> 3-methyl-2-oxobutanoate + L-glutamate(1-) | cytosol | 2.6.1.42 | 467705.8.peg.1198 [g324] | -
ILETA: isoleucine transaminase | 2-Oxoglutarate + L-isoleucine <-> 3-methyl-2-oxopentanoate + L-glutamate(1-) | cytosol | 2.6.1.42 | 467705.8.peg.1198 [g324] | -
LEUTA: leucine transaminase | 2-Oxoglutarate + L-leucine <-> 4-methyl-2-oxopentanoate + L-glutamate(1-) | cytosol | 2.6.1.6 | 467705.8.peg.1198 [g324] | -
IPMDr: 3-isopropylmalate dehydrogenase (EC 1.1.1.85) | 3-Carboxy-2-hydroxy-4-methylpentanoate + NAD+ <-> 3-Carboxy-4-methyl-2-oxopentanoate + H+ + NADH | cytosol | 1.1.1.85 | 467705.8.peg.873 [g333] | -
OMCDC: 2-Oxo-4-methyl-3-carboxypentanoate decarboxylation | 3-Carboxy-4-methyl-2-oxopentanoate + H+ -> 4-methyl-2-oxopentanoate + CO2 | cytosol | 1.1.1.85 | g.1638.peg.1762 [g394] | -
IPPMIa: 3-isopropylmalate dehydratase | 3-Carboxy-2-hydroxy-4-methylpentanoate <-> 2-Isopropylmaleate + H2O | cytosol | 4.2.1.33 | 467705.8.peg.874 [g334] and 467705.8.peg.875 [g335] | -
IPPMIb: 2-isopropylmalate hydratase | 2-Isopropylmaleate + H2O <-> 3-Carboxy-3-hydroxy-4-methylpentanoate | cytosol | 4.2.1.33 | g.1638.peg.1228 [g336] or g.1638.peg.1563 [g337] or (g.1638.peg.1563 [g337] and g.1638.peg.1228 [g336]) | -
KARA1: ketol-acid reductoisomerase (2,3-dihydroxy-3-methylbutanoate) | (R)-2,3-Dihydroxy-3-methylbutanoate + NADP+ <-> (S)-2-Acetolactate + H+ + NADPH | cytosol | 1.1.1.86 | 467705.8.peg.521 [g339] | -
ALACI: (S)-2-Acetolactate isomerase | (S)-2-Acetolactate <-> 2-Oxo-3-hydroxyisovalerate | cytosol | 5.4.99.3, 1.1.1.86 | g.1638.peg.1770 [g1] | -
KARA3: ketol-acid reductoisomerase (2,3-dihydroxy-3-methylbutanoate) | (R)-2,3-Dihydroxy-3-methylbutanoate + NADP+ <-> 2-Oxo-3-hydroxyisovalerate + H+ + NADPH | cytosol | 1.1.1.86 | 467705.8.peg.521 [g339] | -
THRD_L: L-threonine deaminase | L-threonine -> 2-Oxobutanoate + Ammonium | cytosol | 4.3.1.19 | 467705.8.peg.522 [g481] | -
ACHBPL: (S)-2-Aceto-2-hydroxybutanoate pyruvate-lyase (carboxylating) | 2-Oxobutanoate + Hydroxy ethyl Thiamin diphosphate <-> (S)-2-Aceto-2-hydroxybutanoate + Thiamine diphosphate | cytosol | 2.2.1.6 | 467705.8.peg.519 [g35] and 467705.8.peg.520 [g36] | -
2AHBUTI: (S)-2-Aceto-2-hydroxybutanoate isomerase | (S)-2-Aceto-2-hydroxybutanoate <-> (R)-3-Hydroxy-3-methyl-2-oxopentanoate | cytosol | 1.1.1.86, 5.4.99.3 | g.1638.peg.1770 [g1] or g.1638.peg.1770 [g1] | -
23DHMPO: (R)-2,3-Dihydroxy-3-methylpentanoate:NADP+ oxidoreductase | (R)-2,3-Dihydroxy-3-methylpentanoate + NADP+ <-> (R)-3-Hydroxy-3-methyl-2-oxopentanoate + H+ + NADPH | cytosol | 1.1.1.86 | g.1638.peg.1770 [g1] or g.1638.peg.1770 [g1] | -
KARA2: ketol-acid reductoisomerase (2-Acetolactate) | (S)-2-Aceto-2-hydroxybutanoate + H+ + NADPH <-> (R)-2,3-Dihydroxy-3-methylpentanoate + NADP+ | cytosol | 1.1.1.86 | 467705.8.peg.521 [g339] | -
DHAD2: Dihydroxy-acid dehydratase (2,3-dihydroxy-3-methylpentanoate) | (R)-2,3-Dihydroxy-3-methylpentanoate -> 3-methyl-2-oxopentanoate + H2O | cytosol | 4.2.1.9 | 467705.8.peg.1985 [g189] | -